Peptidoglycan biosynthesis - Sinorhizobium meliloti Rm41
KEGG pathway smi00550
Organism: Sinorhizobium meliloti Rm41 (Prokaryotes > Bacteria > Alphaproteobacteria > Sinorhizobium)
Projected from a reference pathway through KEGG orthologs, so not all of it need apply to this organism.
Class: Metabolism > Glycan biosynthesis and metabolism

[Reactions]
  UDP-N-acetyl-alpha-D-glucosamine => UDP-N-acetyl-3-(1-carboxyvinyl)-D-glucosamine. Phosphoenolpyruvate + UDP-N-acetyl-alpha-D-glucosamine <=> UDP-N-acetyl-3-(1-carboxyvinyl)-D-glucosamine + Orthophosphate (R00660, EC 2.5.1.7). Catalysed by UDP-N-acetylglucosamine 1-carboxyvinyltransferase: murA (BN406_00226).
  UDP-N-acetyl-3-(1-carboxyvinyl)-D-glucosamine => UDP-N-acetylmuramate. UDP-N-acetylmuramate + NAD+ <=> UDP-N-acetyl-3-(1-carboxyvinyl)-D-glucosamine + NADH + H+ (R03191, EC 1.3.1.98). Catalysed by UDP-N-acetylmuramate dehydrogenase: murB (BN406_01997).
  UDP-N-acetylmuramate => UDP-N-acetylmuramoyl-L-alanine. ATP + UDP-N-acetylmuramate + L-Alanine <=> ADP + Orthophosphate + UDP-N-acetylmuramoyl-L-alanine (R03193, EC 6.3.2.8). Catalysed by UDP-N-acetylmuramate--alanine ligase: murC (BN406_01998).
  UDP-N-acetylmuramoyl-L-alanine => UDP-N-acetylmuramoyl-L-alanyl-D-glutamate. ATP + UDP-N-acetylmuramoyl-L-alanine + D-Glutamate <=> ADP + Orthophosphate + UDP-N-acetylmuramoyl-L-alanyl-D-glutamate (R02783, EC 6.3.2.9). Catalysed by UDP-N-acetylmuramoylalanine--D-glutamate ligase: murD (BN406_02001).
  UDP-N-acetylmuramoyl-L-alanyl-gamma-D-glutamyl-L-lysine + D-Alanyl-D-alanine => UDPMurNAc(oyl-L-Ala-D-gamma-Glu-L-Lys-D-Ala-D-Ala). ATP + UDP-N-acetylmuramoyl-L-alanyl-gamma-D-glutamyl-L-lysine + D-Alanyl-D-alanine <=> ADP + Orthophosphate + UDPMurNAc(oyl-L-Ala-D-gamma-Glu-L-Lys-D-Ala-D-Ala) (R04573, EC 6.3.2.10). Catalysed by UDP-N-acetylmuramoyl-tripeptide--D-alanyl-D-alanine ligase: BN406_02003.
  UDPMurNAc(oyl-L-Ala-D-gamma-Glu-L-Lys-D-Ala-D-Ala) + di-trans,poly-cis-Undecaprenyl phosphate => MurAc(oyl-L-Ala-D-gamma-Glu-L-Lys-D-Ala-D-Ala)-diphospho-undecaprenol. UDPMurNAc(oyl-L-Ala-D-gamma-Glu-L-Lys-D-Ala-D-Ala) + di-trans,poly-cis-Undecaprenyl phosphate <=> UMP + MurAc(oyl-L-Ala-D-gamma-Glu-L-Lys-D-Ala-D-Ala)-diphospho-undecaprenol (R05629, EC 2.7.8.13). Catalysed by phospho-N-acetylmuramoyl-pentapeptide-transferase: mraY (BN406_02002).
  MurAc(oyl-L-Ala-D-gamma-Glu-L-Lys-D-Ala-D-Ala)-diphospho-undecaprenol => Undecaprenyl-diphospho-N-acetylmuramoyl-(N-acetylglucosamine)-L-alanyl-gamma-D-glutamyl-L-lysyl-D-alanyl-D-alanine. MurAc(oyl-L-Ala-D-gamma-Glu-L-Lys-D-Ala-D-Ala)-diphospho-undecaprenol + UDP-N-acetyl-alpha-D-glucosamine <=> Undecaprenyl-diphospho-N-acetylmuramoyl-(N-acetylglucosamine)-L-alanyl-gamma-D-glutamyl-L-lysyl-D-alanyl-D-alanine + UDP (R05662, EC 2.4.1.227). Catalysed by UDP-N-acetylglucosamine--N-acetylmuramyl-(pentapeptide) pyrophosphoryl-undecaprenol N-acetylglucosamine transferase: murG (BN406_01999).
  UDP-N-acetylmuramoyl-L-alanyl-D-glutamate => UDP-N-acetylmuramoyl-L-alanyl-gamma-D-glutamyl-meso-2,6-diaminopimelate. ATP + UDP-N-acetylmuramoyl-L-alanyl-D-glutamate + meso-2,6-Diaminoheptanedioate <=> ADP + Orthophosphate + UDP-N-acetylmuramoyl-L-alanyl-gamma-D-glutamyl-meso-2,6-diaminopimelate (R02788, EC 6.3.2.13). Catalysed by UDP-N-acetylmuramoyl-L-alanyl-D-glutamate--2,6-diaminopimelate ligase: murE (BN406_02004).
  UDP-N-acetylmuramoyl-L-alanyl-gamma-D-glutamyl-meso-2,6-diaminopimelate + D-Alanyl-D-alanine => UDP-N-acetylmuramoyl-L-alanyl-D-glutamyl-6-carboxy-L-lysyl-D-alanyl-D-alanine. ATP + UDP-N-acetylmuramoyl-L-alanyl-gamma-D-glutamyl-meso-2,6-diaminopimelate + D-Alanyl-D-alanine <=> ADP + Orthophosphate + UDP-N-acetylmuramoyl-L-alanyl-D-glutamyl-6-carboxy-L-lysyl-D-alanyl-D-alanine (R04617, EC 6.3.2.10). Catalysed by UDP-N-acetylmuramoyl-tripeptide--D-alanyl-D-alanine ligase: BN406_02003.
  UDP-N-acetylmuramoyl-L-alanyl-D-glutamyl-6-carboxy-L-lysyl-D-alanyl-D-alanine + di-trans,poly-cis-Undecaprenyl phosphate => Undecaprenyl-diphospho-N-acetylmuramoyl-L-alanyl-D-glutamyl-meso-2,6-diaminopimeloyl-D-alanyl-D-alanine. UDP-N-acetylmuramoyl-L-alanyl-D-glutamyl-6-carboxy-L-lysyl-D-alanyl-D-alanine + di-trans,poly-cis-Undecaprenyl phosphate <=> UMP + Undecaprenyl-diphospho-N-acetylmuramoyl-L-alanyl-D-glutamyl-meso-2,6-diaminopimeloyl-D-alanyl-D-alanine (R05630, EC 2.7.8.13). Catalysed by phospho-N-acetylmuramoyl-pentapeptide-transferase: mraY.
  Undecaprenyl-diphospho-N-acetylmuramoyl-L-alanyl-D-glutamyl-meso-2,6-diaminopimeloyl-D-alanyl-D-alanine => Undecaprenyl-diphospho-N-acetylmuramoyl-(N-acetylglucosamine)-L-alanyl-D-glutamyl-meso-2,6-diaminopimeloyl-D-alanyl-D-alanine. Undecaprenyl-diphospho-N-acetylmuramoyl-L-alanyl-D-glutamyl-meso-2,6-diaminopimeloyl-D-alanyl-D-alanine + UDP-N-acetyl-alpha-D-glucosamine <=> Undecaprenyl-diphospho-N-acetylmuramoyl-(N-acetylglucosamine)-L-alanyl-D-glutamyl-meso-2,6-diaminopimeloyl-D-alanyl-D-alanine + UDP (R05032, EC 2.4.1.227). Catalysed by UDP-N-acetylglucosamine--N-acetylmuramyl-(pentapeptide) pyrophosphoryl-undecaprenol N-acetylglucosamine transferase: murG.
  UDP-N-acetyl-3-(1-carboxyvinyl)-D-glucosamine => UDP-N-acetylmuramate. UDP-N-acetylmuramate + NADP+ <=> UDP-N-acetyl-3-(1-carboxyvinyl)-D-glucosamine + NADPH + H+ (R03192, EC 1.3.1.98). Catalysed by UDP-N-acetylmuramate dehydrogenase: murB.
  D-Alanine <=> D-Alanyl-D-alanine. ATP + 2 D-Alanine <=> ADP + Orthophosphate + D-Alanyl-D-alanine (R01150, EC 6.3.2.4). Catalysed by D-alanine-D-alanine ligase: ddl (BN406_01994).
  trans,trans-Farnesyl diphosphate => di-trans,poly-cis-Undecaprenyl diphosphate. trans,trans-Farnesyl diphosphate + 8 Isopentenyl diphosphate <=> di-trans,poly-cis-Undecaprenyl diphosphate + 8 Diphosphate (R06447, EC 2.5.1.31). Catalysed by undecaprenyl diphosphate synthase: uppS (BN406_01231).
  di-trans,poly-cis-Undecaprenyl diphosphate => di-trans,poly-cis-Undecaprenyl phosphate. di-trans,poly-cis-Undecaprenyl diphosphate + H2O <=> di-trans,poly-cis-Undecaprenyl phosphate + Orthophosphate (R05627, EC 3.6.1.27). Catalysed by undecaprenyl-diphosphatase: uppP (BN406_03459).

[Other genes on the map]
  mtgA (BN406_03067): Monofunctional biosynthetic peptidoglycan transglycosylase [K03814; EC 2.4.99.28]
  BN406_00667: penicillin-binding protein 1A family [K05366; EC 2.4.99.28, 3.4.16.4]
  mrcA (BN406_01060): Penicillin-binding protein 1A [K05366; EC 2.4.99.28, 3.4.16.4]
  BN406_03311: penicillin-binding protein [K05366; EC 2.4.99.28, 3.4.16.4]
  mrcA (BN406_03552): Penicillin-binding protein 1A [K05366; EC 2.4.99.28, 3.4.16.4]
  mrcB (BN406_04813): MrcB penicillin binding protein B [K05366; EC 2.4.99.28, 3.4.16.4]
  pbpC (BN406_05857): bifunctional penicillin-binding protein [K05367; EC 2.4.99.28]
  ftsW (BN406_02000): cell division protein FtsW [K03588; EC 2.4.99.28]
  ftsI (BN406_02005): penicillin-binding transmembrane protein [K03587; EC 3.4.16.4]
  BN406_03551: peptidoglycan glycosyltransferase [K03587; EC 3.4.16.4]
  BN406_00548: hypothetical protein [K07258; EC 3.4.16.4]
  BN406_01143: serine-type D-Ala-D-Ala carboxypeptidase [K07258; EC 3.4.16.4]
  dac (BN406_01340): penicillin-binding precursor (D-alanyl-D-alanine carboxypeptidase fraction A) transmembrane protein [K07258; EC 3.4.16.4]
